Gut microbiome atlas model msp_1081: Vitamin B6 metabolism
Organism: Fusobacterium gonidiaformans (metagenomic species pangenome msp_1081)
5 reactions.
The model file names no subsystems; reactions are grouped by the subsystem or pathway that their identifiers have in BiGG, VMH, KEGG or MetaCyc, so a group may be only a fragment of its pathway.

1. ATP:pyridoxal 5'-phosphotransferase (rxn00124), EC 2.7.1.35
   ATP + Pyridoxal → ADP + Pyridoxal phosphate  (cytosol)

2. ATP:pyridoxal 5'-phosphotransferase (rxn01396), EC 2.7.1.35
   ATP + Pyridoxol → ADP + Pyridoxine phosphate  (cytosol)

3. ATP:pyridoxal 5'-phosphotransferase (rxn01807), EC 2.7.1.35
   ATP + PM → ADP + Pyridoxamine phosphate  (cytosol)

4. NAD-dependent threonine 4-phosphate dehydrogenase (rxn03951), EC 1.1.1.262
   NAD + 4-(Phosphonooxy)-threonine ⇌ NADH + H+ + 2-Amino-3-oxo-4-phosphonooxybutyrate  (cytosol)

5. rxn05116
   H+ + 2-Amino-3-oxo-4-phosphonooxybutyrate → CO2 + 3-Amino-2-oxopropyl phosphate  (cytosol)